Valine, Leucine, and Isoleucine Metabolism in Escherichia coli (genome 562.19642)
Subsystem of BiGGr 562_19642, a genome-scale metabolic model of Escherichia coli (genome 562.19642). It holds 16 reactions and 16 genes.
The model file names no subsystems; reactions are grouped by the subsystem or pathway that their identifiers have in BiGG, VMH, KEGG or MetaCyc, so a group may be only a fragment of its pathway.

- (2R,3S)-3-isopropylmalate(2-) + NAD(1-) -> (2S)-2-isopropyl-3-oxosuccinate(2-) + hydron + NADH(2-) in the cytosol. 3-isopropylmalate dehydrogenase (EC 1.1.1.85), encoded by KEBJDGKG_00072 or KEBJDGKG_01855.
- (2S)-2-isopropyl-3-oxosuccinate(2-) + hydron -> 4-methyl-2-oxopentanoate + CO2 in the cytosol. 2-Oxo-4-methyl-3-carboxypentanoate decarboxylation (EC 1.1.1.85), spontaneous (no gene).
- 4-methyl-2-oxopentanoate + L-glutamate(1-) -> 2-oxoglutarate(2-) + L-leucine zwitterion in the cytosol. leucine transaminase (irreversible) (EC 2.6.1.42, 2.6.1.6, 2.6.1.67), encoded by KEBJDGKG_04003 or KEBJDGKG_04310.
- 2-oxoglutarate(2-) + L-isoleucine zwitterion <-> (S)-3-methyl-2-oxovalerate + L-glutamate(1-) in the cytosol. isoleucine transaminase (EC 2.6.1.42), encoded by KEBJDGKG_04003.
- 2-oxoglutarate(2-) + L-valine zwitterion <-> 3-methyl-2-oxobutanoate + L-glutamate(1-) in the cytosol. valine transaminase (EC 2.6.1.42, 2.6.1.6), encoded by KEBJDGKG_04003.
- 3-methyl-2-oxobutanoate + acetyl-CoA(4-) + H2O -> (2S)-2-isopropylmalate(2-) + coenzyme A(4-) + hydron in the cytosol. 2-isopropylmalate synthase (EC 2.3.3.13), encoded by KEBJDGKG_00073.
- 2-isopropylmaleate(2-) + H2O <-> (2S)-2-isopropylmalate(2-) in the cytosol. 2-isopropylmalate hydratase (EC 4.2.1.33), encoded by KEBJDGKG_00070 and KEBJDGKG_00071.
- 2-oxobutanoate + hydron + pyruvate -> (S)-2-acetyl-2-hydroxybutanoate + CO2 in the cytosol. 2-aceto-2-hydroxybutanoate synthase (EC 2.2.1.6), encoded by (KEBJDGKG_03903 and KEBJDGKG_03904) or (KEBJDGKG_00075 and KEBJDGKG_00076).
- (S)-2-acetyl-2-hydroxybutanoate + hydron + NADPH(4-) <-> (2R,3R)-2,3-dihydroxy-3-methylpentanoate + NADP(3-) in the cytosol. ketol-acid reductoisomerase (2-Acetolactate) (EC 1.1.1.86), encoded by KEBJDGKG_04008.
- (2R,3R)-2,3-dihydroxy-3-methylpentanoate -> (S)-3-methyl-2-oxovalerate + H2O in the cytosol. Dihydroxy-acid dehydratase (2,3-dihydroxy-3-methylpentanoate) (EC 4.2.1.9), encoded by KEBJDGKG_04004.
- (R)-2,3-dihydroxy-3-methylbutanoate + NADP(3-) <-> (2S)-2-hydroxy-2-methyl-3-oxobutanoate + hydron + NADPH(4-) in the cytosol. ketol-acid reductoisomerase (2,3-dihydroxy-3-methylbutanoate) (EC 1.1.1.383, 1.1.1.86), encoded by KEBJDGKG_04008.
- hydron + 2 pyruvate -> (2S)-2-hydroxy-2-methyl-3-oxobutanoate + CO2 in the cytosol. acetolactate synthase (EC 2.2.1.6), encoded by (KEBJDGKG_00075 and KEBJDGKG_00076) or (KEBJDGKG_03903 and KEBJDGKG_03904).
- 3-methyl-2-oxobutanoate + L-alanine <-> pyruvate + L-valine zwitterion in the cytosol. Valine-pyruvate aminotransferase (EC 2.6.1.66), encoded by KEBJDGKG_03796.
- (R)-2,3-dihydroxy-3-methylbutanoate -> 3-methyl-2-oxobutanoate + H2O in the cytosol. dihydroxy-acid dehydratase (2,3-dihydroxy-3-methylbutanoate) (EC 4.2.1.9), encoded by KEBJDGKG_04004.
- (2R,3S)-3-isopropylmalate(2-) <-> 2-isopropylmaleate(2-) + H2O in the cytosol. 3-isopropylmalate dehydratase (EC 4.2.1.33), encoded by KEBJDGKG_00070 and KEBJDGKG_00071.
- L-threonine zwitterion -> 2-oxobutanoate + ammonium in the cytosol. L-threonine deaminase (EC 4.3.1.19), encoded by KEBJDGKG_04005 or KEBJDGKG_03351.